# Cardiolipin Biosynthesis CL(14:1(9Z)/14:1(11Z)/16:0/26:1(11Z)) (SMP0009565, PW010423)

Organism: Saccharomyces cerevisiae
Category: Metabolite Pathway / Metabolic

## Steps
1. Hydrogen Ion + Glycerone phosphate + NADPH => NADP + Glycerol 3-phosphate
2. (2E)-Hexadecenoyl-CoA + Glycerol 3-phosphate => Coenzyme A + 1-palmitoylglycerol 3-phosphate; catalysed by Glycerol-3-phosphate O-acyltransferase (GPT2, SCT1)
3. Palmityl-CoA + 1-palmitoylglycerol 3-phosphate => Coenzyme A + PA(14:1(9Z)/14:1(11Z)); catalysed by oleoyl-CoA: lysophosphatidate acyltransferase (LOA1, ALE1, TGL4, SLC1, TGL5)
4. Transport: PA(14:1(9Z)/14:1(11Z)) [Endoplasmic Reticulum] => PA(14:1(9Z)/14:1(11Z)) [Mitochondrial Outer Membrane]; transporter: ERMES COMPLEX (MMM1, MDM12, MDM10, MDM34)
5. Transport: PA(14:1(9Z)/14:1(11Z)) [Mitochondrial Outer Membrane] => PA(14:1(9Z)/14:1(11Z)) [Inner Membrane]; transporter: Ups1/Mdm35p heterodimer (UPS1, MDM35)
6. Cytidine triphosphate + Hydrogen Ion + PA(14:1(9Z)/14:1(11Z)) => CDP-DG(14:1(9Z)/14:1(11Z)) + Pyrophosphate; catalysed by Phosphatidate cytidylyltransferase (CDS1, TAM41); EC 2.7.7.41
7. CDP-DG(14:1(9Z)/14:1(11Z)) + Glycerol 3-phosphate => Cytidine monophosphate + PGP(16:0/16:0) + Hydrogen Ion; catalysed by CDP-diacylglycerol--glycerol-3-phosphate 3-phosphatidyltransferase (PGS1); EC 2.7.8.5
8. Water + PGP(16:0/16:0) => PG(16:0/16:0) + Phosphate; catalysed by Phosphatidylglycerophosphatase GEP4, mitochondrial (GEP4); EC 3.1.3.27
9. CDP-DG(16:0/26:1(11Z)) + PG(16:0/16:0) => Cytidine monophosphate + Hydrogen Ion + CL(14:1(9Z)/14:1(11Z)/16:0/26:1(11Z)); catalysed by Cardiolipin synthase (CMP-forming) (CRD1); EC 2.7.8.41
10. CL(14:1(9Z)/14:1(11Z)/16:0/26:1(11Z)) => CL(14:1(9Z)/14:1(11Z)/16:0/26:1(11Z)) (the change is not specified)
11. CL(14:1(9Z)/14:1(11Z)/16:0/26:1(11Z)) => 1-MLCL(0:0/16:0/16:0/16:0); catalysed by lipase Cldp1 (CENPK1137D_3078)
12. 1-MLCL(0:0/16:0/16:0/16:0) => 2-MLCL(16:0/16:0/16:0/0:0)
13. 2-MLCL(16:0/16:0/16:0/0:0) => 2-MLCL(16:0/16:0/16:0/0:0) (the change is not specified)
14. 2-MLCL(16:0/16:0/16:0/0:0) => CL(14:1(9Z)/14:1(11Z)/16:0/26:1(11Z)); catalysed by transacylase Taz1p (CENPK1137D_1833)

## Proteins
Glycerol-3-phosphate O-acyltransferase 2 (GPT2, P36148); Glycerol-3-phosphate O-acyltransferase 1 (SCT1, P32784); acyl-CoA:lyso-phospholipid acyltransferase (ALE1, Q08548); Probable 1-acyl-sn-glycerol-3-phosphate acyltransferase (SLC1, P33333); Lipase 4 (TGL4, P36165); Lysophosphatidic acid:oleoyl-CoA acyltransferase 1 (LOA1, Q06508); Lipase 5 (TGL5, Q12043); CDP-diacylglycerol--glycerol-3-phosphate 3-phosphatidyltransferase (PGS1, P25578); Phosphatidate cytidylyltransferase, mitochondrial (TAM41, P53230); Phosphatidylglycerophosphatase GEP4, mitochondrial (GEP4, P38812); Protein UPS1, mitochondrial (UPS1, Q05776); Mitochondrial distribution and morphology protein 34 (MDM34, P53083); Phosphatidate cytidylyltransferase (CDS1, P38221); Mitochondrial distribution and morphology protein 35 (MDM35, O60200); Maintenance of mitochondrial morphology protein 1 (MMM1, P41800); Mitochondrial distribution and morphology protein 10 (MDM10, P18409); Mitochondrial distribution and morphology protein 12 (MDM12, Q92328); Cardiolipin synthase (CMP-forming) (CRD1, Q07560); lipase Cldp1 (CENPK1137D_3078, N1P9W4); transacylase Taz1p (CENPK1137D_1833, N1NWI7)

## Metabolites
(2E)-Hexadecenoyl-CoA; 1-MLCL(0:0/16:0/16:0/16:0); 1-palmitoylglycerol 3-phosphate; 2-MLCL(16:0/16:0/16:0/0:0); CDP-DG(14:1(9Z)/14:1(11Z)); CDP-DG(16:0/26:1(11Z)); CL(14:1(9Z)/14:1(11Z)/16:0/26:1(11Z)); Coenzyme A; Cytidine monophosphate; Cytidine triphosphate; Glycerol 3-phosphate; Glycerone phosphate; Hydrogen Ion; NADP; NADPH; PA(14:1(9Z)/14:1(11Z)); PG(16:0/16:0); PGP(16:0/16:0); Palmityl-CoA; Phosphate; Pyrophosphate; Water

## Description
The biosynthesis of cardiolipin (CL) begins in the endoplasmic reticulum. Glycerone phosphate interacts with an NADPH resulting in the release of NADP and glycerol 3-phosphate. Glycerol 3-phosphate reacts with glycerol-3-phosphate O-acyltransferase resulting in the release of 1-acyl-sn-glycerol 3-phosphate (lysophosphatidic acid or LysoPA). The resulting compound reacts with an acyl-CoA via lysophosphatidate acyltransferase, resulting in the release of a phosphatidic acid (PA or 1,2-diacyl-sn-glycerol 3-phosphate). Phosphatidic acid is transported to the mitochondrial outer membrane. Once in, it gets transported into the mitochondrial inner membrane. The phosphatidic acid reacts with cytidine triphosphate through a phosphatidate cytidyltransferase resulting in the release of a CDP-diacylglycerol (CDP-DG). The resulting compound reacts with a glycerol 3-phosphate through a CDP-diacylglycerol-glycerol-3-phosphate 3-phosphatidyltransferase resulting in the release of cytidine monophosphate and phosphatidylglycerophosphate (PGP). PGP reacts with phosphatidylglycerophosphatase GEP4 resulting in the release of phosphatidylglycerol (PG). PG reacts with a CDP-DG through a cardiolipin synthase resulting in the release of CL and cytidine monophosphate. Cardiolipin remodelling begins with the removal of an acyl chain to form 1-monolysocardiolipin (1-MLCL) via the lipase Cld1p. This is followed by the enzyme Taz1p transferring an acyl chain from a phospholipid (e.g. phosphatidylcholine) to reform cardiolipin.

## References
PMID 8196651, PMID 7961476, PMID 15210723, PMID 7476212, PMID 8789261, PMID 9169874, PMID 11544256, PMID 8196765, PMID 24374639, PMID 7608137, PMID 1332308, PMID 8972579, PMID 8203164